BiGGr 562_63820: Lipopolysaccharide Biosynthesis / Recycling
Organism: Escherichia coli (genome 562.63820)
22 reactions and 23 genes.
The model file names no subsystems; reactions are grouped by the subsystem or pathway that their identifiers have in BiGG, VMH, KEGG or MetaCyc, so a group may be only a fragment of its pathway.

- ATP(4-) + 2,3,2',3'-tetrakis(3-hydroxytetradecanoyl)-alpha-D-glucosaminyl-1,6-beta-D-glucosamine 1-phosphate(2-) -> ADP(3-) + hydron + lipid IVA(4-) in the cytosol. Tetraacyldisaccharide 4'kinase (EC 2.7.1.130), encoded by NKCNECJK_03010.
- ATP(4-) + D-glycero-beta-D-manno-heptose 1-phosphate(2-) + hydron -> ADP-D-glycero-beta-D-manno-heptose(2-) + diphosphate(3-) in the cytosol. D-glycero-D-manno-hepose 1-phosphate adenyltransferase (EC 2.7.7.70), encoded by NKCNECJK_00664.
- ADP-D-glycero-beta-D-manno-heptose(2-) -> ADP-L-glycero-beta-D-manno-heptose(2-) in the cytosol. ADP-D-glycero-D-manno-heptose epimerase (EC 5.1.3.20), encoded by NKCNECJK_00102.
- ADP-L-glycero-beta-D-manno-heptose(2-) + (Kdo)2-lipid A(6-) (E. coli) -> ADP(3-) + hydron + heptosyl-(KDO)2-lipid A(6-) in the cytosol. heptosyltransferase I (LPS core synthesis) (EC 2.4), encoded by NKCNECJK_00100.
- CMP-3-deoxy-beta-D-manno-octulosonate(2-) + lipid IVA(4-) -> cytidine 5'-monophosphate(2-) + hydron + (KDO)-lipid IVA(5-) in the cytosol. 3-deoxy-D-manno-octulosonic acid transferase (EC 2.4.99.12), encoded by NKCNECJK_00090.
- CMP-3-deoxy-beta-D-manno-octulosonate(2-) + (KDO)-lipid IVA(5-) -> cytidine 5'-monophosphate(2-) + hydron + (KDO)2-lipid IVA(6-) in the cytosol. 3-deoxy-D-manno-octulosonic acid transferase (EC 2.4.99.13), encoded by NKCNECJK_00090.
- sedoheptulose 7-phosphate(2-) -> D-glycero-D-manno-heptose 7-phosphate(2-) in the cytosol. sedoheptulose 7-phosphate isomerase (EC 5.3.1.28), encoded by NKCNECJK_03656.
- ATP(4-) + D-glycero-D-manno-heptose 7-phosphate(2-) -> ADP(3-) + D-glycero-beta-D-manno-heptose 1,7-bisphosphate(4-) + hydron in the cytosol. D-glycero-D-manno-heptose 7-phosphate kinase, encoded by NKCNECJK_00664.
- D-glycero-beta-D-manno-heptose 1,7-bisphosphate(4-) + H2O -> D-glycero-beta-D-manno-heptose 1-phosphate(2-) + phosphate in the cytosol. D-glycero-D-manno-heptose 1,7-bisphosphate phosphatase, encoded by NKCNECJK_03701.
- aldehydo-D-arabinose 5-phosphate(2-) + H2O + phosphonatoenolpyruvate -> 3-deoxy-alpha-D-manno-2-octulosonate-8-phosphate(3-) + phosphate in the cytosol. 3-deoxy -D-manno-octulosonic -acid 8-phosphate synthase (EC 2.5.1.55), encoded by NKCNECJK_02670.
- H2O + 3-deoxy-alpha-D-manno-2-octulosonate-8-phosphate(3-) -> 3-deoxy-alpha-D-manno-oct-2-ulosonate + phosphate in the cytosol. 3-deoxy-manno-octulosonate-8-phosphatase (EC 3.1.3.45), encoded by NKCNECJK_00526.
- CTP(4-) + 3-deoxy-alpha-D-manno-oct-2-ulosonate -> CMP-3-deoxy-beta-D-manno-octulosonate(2-) + diphosphate(3-) in the cytosol. 3-deoxy-manno-octulosonate cytidylyltransferase (EC 2.7.7.38), encoded by NKCNECJK_00771.
- H2O + UDP-3-O-[(3R)-3-hydroxytetradecanoyl]-N-acetylglucosamine(2-) -> acetate + UDP-3-O-[(3R)-3-hydroxytetradecanoyl]-alpha-D-glucosamine(1-) in the cytosol. UDP-3-O-acetylglucosamine deacetylase (EC 3.5.1.108), encoded by NKCNECJK_03803.
- ATP(4-) [cytosol] + H2O [cytosol] + (Kdo)2-lipid A(6-) (E. coli) [cytosol] -> ADP(3-) [cytosol] + hydron [cytosol] + (Kdo)2-lipid A(6-) (E. coli) [periplasm] + phosphate [cytosol]. lipid A transport via ABC system (periplasm), encoded by NKCNECJK_03011.
- ATP(4-) [cytosol] + H2O [cytosol] + (Kdo)2-lipid A(6-) (E. coli) [periplasm] -> ADP(3-) [cytosol] + hydron [cytosol] + (Kdo)2-lipid A(6-) (E. coli) [extracellular space] + phosphate [cytosol]. lipid A transport via ABC system (periplasm to extracellular), encoded by NKCNECJK_04090 and NKCNECJK_04091 and NKCNECJK_00525 and NKCNECJK_00523 and NKCNECJK_00524 and NKCNECJK_03844 and NKCNECJK_03285.
- alpha-D-FucNAc4-(1->4)-beta-D-ManNAcA-(1->4)-D-GlcNAc-undecaprenyl diphosphate(3-) [cytosol] -> alpha-D-FucNAc4-(1->4)-beta-D-ManNAcA-(1->4)-D-GlcNAc-undecaprenyl diphosphate(3-) [periplasm]. enterobacterial common antigen transferase (flippase, cytoplasm to periplasm), encoded by NKCNECJK_04603.
- NAD(1-) + UDP-alpha-D-glucuronate(3-) -> CO2 + NADH(2-) + UDP-beta-L-threo-pentopyranos-4-ulose(2-) in the cytosol. UDP-glucuronate C-4'' decarboxylase (EC 1.1.1.305), encoded by NKCNECJK_01578.
- L-glutamate(1-) + UDP-beta-L-threo-pentopyranos-4-ulose(2-) <-> 2-oxoglutarate(2-) + UDP-4-amino-4-deoxy-beta-L-arabinopyranose(1-) in the cytosol. UDP-4''-ketopentose:UDP-4-amino-4-deoxy-L-arabinose aminotransferase (EC 2.6.1.87), encoded by NKCNECJK_01798.
- (6R)-10-formyltetrahydrofolate(2-) + UDP-4-amino-4-deoxy-beta-L-arabinopyranose(1-) -> hydron + (6S)-5,6,7,8-tetrahydrofolate(2-) + UDP-4-deoxy-4-formamido-beta-L-arabinopyranose(2-) in the cytosol. UDP-L-Ara4N formyltransferase (EC 2.1.2.13), encoded by NKCNECJK_01578.
- ditrans,polycis-undecaprenyl phosphate(2-) [periplasm] -> ditrans,polycis-undecaprenyl phosphate(2-) [cytosol]. undecaprenyl phosphate transport (cytoplasm to periplasm), no gene assigned.
- ATP(4-) [cytosol] + H2O [cytosol] + (KDO)2-lipid IVA(6-) [periplasm] -> ADP(3-) [cytosol] + hydron [cytosol] + (KDO)2-lipid IVA(6-) [extracellular space] + phosphate [cytosol]. KDO(2)-lipid IV A transport via ABC system (periplasm to extracellular), encoded by NKCNECJK_04090 and NKCNECJK_04091 and NKCNECJK_00525 and NKCNECJK_00523 and NKCNECJK_00524 and NKCNECJK_03844 and NKCNECJK_03285.
- 3-hydroxybenzoyl-CoA(4-) + H2O -> 3-hydroxybenzoic acid + coenzyme A(4-) in the cytosol. 3-hydroxybenzoyl-CoA thioesterase, encoded by NKCNECJK_03328.